A KEGG organism pathway
Organism: Streptomyces ambofaciens (Prokaryotes > Bacteria > Actinomycetota > Streptomyces) (part 2 of 3)
Genes are placed on KEGG's reference pathway by orthology. The organism may not use every step.

[Reaction sequence 24 (genes listed for only part of it)]
1. D-Glucose 1-phosphate <=> dTDP-glucose. dTTP + D-Glucose 1-phosphate <=> Diphosphate + dTDP-glucose (R02328, EC 2.7.7.24). Catalysed by glucose-1-phosphate thymidylyltransferase: srm16 (SAM23877_5621), SAM23877_7104.
2. dTDP-glucose <=> dTDP-4-oxo-6-deoxy-D-glucose. dTDP-glucose <=> dTDP-4-oxo-6-deoxy-D-glucose + H2O (R06513, EC 4.2.1.46). Catalysed by dTDP-glucose 4,6-dehydratase: SAM23877_0837, srm17 (SAM23877_5620), SAM23877_5910, strE (SAM23877_6780), SAM23877_7105.
3. dTDP-4-oxo-6-deoxy-D-glucose <=> dTDP-4-dehydro-beta-L-rhamnose. Reaction R06514. No gene is listed for this step.
4. dTDP-4-dehydro-beta-L-rhamnose <=> dTDP-L-rhamnose. Reaction R02777. No gene is listed for this step.

[Reaction sequence 25 (genes listed for only part of it)]
1. Lycopene <=> gamma-Carotene (R05341, EC 5.5.1.19). Catalysed by lycopene beta-cyclase: SAM23877_7077.
2. gamma-Carotene <=> beta-Carotene (R03824, EC 5.5.1.19). Catalysed by lycopene beta-cyclase: SAM23877_7077.
3. beta-Carotene <=> beta-Cryptoxanthin. Reaction R07558. No gene is listed for this step.
4. beta-Cryptoxanthin <=> Zeaxanthin. Reaction R07559. No gene is listed for this step.

[Further reactions]
- Malonyl-CoA <=> 3,5,7,9,11,13,15-Heptaoxo-hexadecanoyl-[acp]. 8 Malonyl-CoA + Acyl-carrier protein <=> 3,5,7,9,11,13,15-Heptaoxo-hexadecanoyl-[acp] + 8 CO2 + 8 CoA (R09258, EC 2.3.1.-). Catalysed by minimal PKS ketosynthase (KS/KS alpha): alpA (SAM23877_0196), alpR (SAM23877_0208), alpR (SAM23877_7465), alpA (SAM23877_7477); minimal PKS chain-length factor (CLF/KS beta): alpB (SAM23877_0195), alpQ (SAM23877_0207), alpQ (SAM23877_7466), alpB (SAM23877_7478); minimal PKS acyl carrier protein: alpC (SAM23877_0194), alpC (SAM23877_7479).
- 3,5,7,9,11,13,15-Heptaoxo-hexadecanoyl-[acp] <=> 7,9,12-Octaketide intermediate 1 (R09259). Catalysed by minimal PKS ketosynthase (KS/KS alpha): alpA, alpR; minimal PKS chain-length factor (CLF/KS beta): alpB, alpQ; minimal PKS acyl carrier protein: alpC.
- 7,9,12-Octaketide intermediate 1 <=> 7,9,12-Octaketide intermediate 2. 7,9,12-Octaketide intermediate 1 + NADPH + H+ <=> 7,9,12-Octaketide intermediate 2 + NADP+ (R09262, EC 1.1.1.-). Catalysed by ketoreductase: alpD (SAM23877_0193), alpD (SAM23877_7480).
- 7,9,12-Octaketide intermediate 2 <=> 7,9,12-Octaketide intermediate 3. 7,9,12-Octaketide intermediate 2 <=> 7,9,12-Octaketide intermediate 3 + 2 H2O (R09265, EC 4.2.1.-). Catalysed by aromatase: alpE (SAM23877_0192), alpP (SAM23877_0205), alpP (SAM23877_7468), alpE (SAM23877_7481).
- Malonamoyl-[acyl-carrier protein] + Malonyl-CoA <=> 18-Carbamoyl-3,5,7,9,11,13,15,17-octaoxooctadecanoyl-[acp]. Malonamoyl-[acyl-carrier protein] + 8 Malonyl-CoA <=> 18-Carbamoyl-3,5,7,9,11,13,15,17-octaoxooctadecanoyl-[acp] + 8 CO2 + 8 CoA (R11516, EC 2.3.1.260). Catalysed by minimal PKS ketosynthase (KS/KS alpha): alpA, alpR; minimal PKS chain-length factor (CLF/KS beta): alpB, alpQ; minimal PKS acyl carrier protein: alpC.
- 18-Carbamoyl-3,5,7,9,11,13,15,17-octaoxooctadecanoyl-[acp] <=> C-9 Reduced nonaketamide. 18-Carbamoyl-3,5,7,9,11,13,15,17-octaoxooctadecanoyl-[acp] + NADPH + H+ <=> C-9 Reduced nonaketamide + NADP+ (R06642, EC 1.1.1.-). Catalysed by ketoreductase: alpD.
- Malonyl-CoA <=> 3,5,7,9,11,13,15,17,19-Nonaoxo-eicosanoyl-[acp]. 10 Malonyl-CoA + Acyl-carrier protein <=> 3,5,7,9,11,13,15,17,19-Nonaoxo-eicosanoyl-[acp] + 10 CO2 + 10 CoA (R06643, EC 2.3.1.235, 2.3.1.-). Catalysed by minimal PKS ketosynthase (KS/KS alpha): alpA, alpR; minimal PKS chain-length factor (CLF/KS beta): alpB, alpQ; minimal PKS acyl carrier protein: alpC.
- 7,9,12-Decaketide intermediate 1 <=> 7,9,12-Decaketide intermediate 2. 7,9,12-Decaketide intermediate 1 + NADPH + H+ <=> 7,9,12-Decaketide intermediate 2 + NADP+ (R09263, EC 1.1.1.-). Catalysed by ketoreductase: alpD.
- 3-Oxo-OPC8-CoA <=> OPC6-CoA. OPC6-CoA + Acetyl-CoA <=> CoA + 3-Oxo-OPC8-CoA (R07891, EC 2.3.1.16). Catalysed by acetyl-CoA acyltransferase: fadA (SAM23877_5745).
- 3-Oxo-OPC6-CoA <=> OPC4-CoA. OPC4-CoA + Acetyl-CoA <=> CoA + 3-Oxo-OPC6-CoA (R07895, EC 2.3.1.16). Catalysed by acetyl-CoA acyltransferase: fadA.
- 3-Oxo-OPC4-CoA <=> (+)-7-Isojasmonic acid CoA. (+)-7-Isojasmonic acid CoA + Acetyl-CoA <=> CoA + 3-Oxo-OPC4-CoA (R07899, EC 2.3.1.16). Catalysed by acetyl-CoA acyltransferase: fadA.
- Acetyl-CoA <=> Acetoacetyl-CoA. 2 Acetyl-CoA <=> CoA + Acetoacetyl-CoA (R00238, EC 2.3.1.16, 2.3.1.9). Catalysed by acetyl-CoA C-acetyltransferase: fadA (SAM23877_3131), SAM23877_4316, SAM23877_5146, SAM23877_6383, bktB (SAM23877_6566); acetyl-CoA acyltransferase: fadA.
- trans-Anhydromevalonate 5-phosphate <=> Isopentenyl phosphate. trans-Anhydromevalonate 5-phosphate <=> Isopentenyl phosphate + CO2 (R12895, EC 4.1.1.126). Catalysed by flavin prenyltransferase: SAM23877_4306.
- Chorismate <=> 2-Amino-2-deoxyisochorismate. 2-Amino-2-deoxyisochorismate + L-Glutamate <=> Chorismate + L-Glutamine (R08956, EC 2.6.1.86). Catalysed by 2-amino-4-deoxychorismate synthase: phzB (SAM23877_2213).
- 2-Phosphoglycolate <=> Glycolate. 2-Phosphoglycolate + H2O <=> Glycolate + Orthophosphate (R01334, EC 3.1.3.18). Catalysed by phosphoglycolate phosphatase: SAM23877_3382.
- Glycolate + Oxygen <=> Glyoxylate + Hydrogen peroxide (R00475, EC 1.1.3.15). Catalysed by glycolate dehydrogenase FAD-linked subunit: glcD (SAM23877_2963).
- Hydrogen peroxide <=> Oxygen. 2 Hydrogen peroxide <=> Oxygen + 2 H2O (R00009, EC 1.11.1.6). Catalysed by catalase: katX (SAM23877_0844), bca (SAM23877_4994), katA (SAM23877_5944), katE (SAM23877_6877).
- Glyoxylate + L-Glutamate <=> 2-Oxoglutarate + Glycine. Glycine + 2-Oxoglutarate <=> Glyoxylate + L-Glutamate (R00372, EC 2.6.1.-). Catalysed by 2-aminoadipate transaminase: lysN (SAM23877_4248).
- Glycine <=> L-Serine. 5,10-Methylenetetrahydrofolate + Glycine + H2O <=> Tetrahydrofolate + L-Serine (R00945, EC 2.1.2.1). Catalysed by glycine hydroxymethyltransferase: glyA (SAM23877_4653), glyA (SAM23877_5109), glyA (SAM23877_5207).
- Glycine <=> Ammonia. Glycine + Tetrahydrofolate + NAD+ <=> 5,10-Methylenetetrahydrofolate + Ammonia + CO2 + NADH + H+ (R01221, EC 1.4.1.27). Catalysed by glycine cleavage system P protein (glycine dehydrogenase): gcvP (SAM23877_1436); dihydrolipoyl dehydrogenase: SAM23877_2275, SAM23877_5796; glycine cleavage system T protein (aminomethyltransferase): gcvT (SAM23877_5209); glycine cleavage system H protein: gcvH (SAM23877_5208).
- Demethylmenaquinol <=> Menaquinol. Demethylmenaquinol + S-Adenosyl-L-methionine <=> Menaquinol + S-Adenosyl-L-homocysteine (R09736, EC 2.1.1.163). Catalysed by demethylmenaquinone methyltransferase / 2-methoxy-6-polyprenyl-1,4-benzoquinol methylase: ubiE (SAM23877_4376).
- 4-Hydroxybenzoate + all-trans-Polyprenyl diphosphate <=> 4-Hydroxy-3-polyprenylbenzoate. all-trans-Polyprenyl diphosphate + 4-Hydroxybenzoate <=> 4-Hydroxy-3-polyprenylbenzoate + Diphosphate (R05000, EC 2.5.1.39). Catalysed by 4-hydroxybenzoate polyprenyltransferase: SAM23877_4305.
- 4-Hydroxy-3-polyprenylbenzoate <=> 2-Polyprenylphenol. 2-Polyprenylphenol + CO2 <=> 4-Hydroxy-3-polyprenylbenzoate (R04985, EC 4.1.1.98). Catalysed by 4-hydroxy-3-polyprenylbenzoate decarboxylase: SAM23877_4304; flavin prenyltransferase: SAM23877_4306.
- 2-Methoxy-6-all-trans-polyprenyl-1,4-benzoquinol <=> 5-Methoxy-2-methyl-3-(all-trans-polyprenyl)benzene-1,4-diol. S-Adenosyl-L-methionine + 2-Methoxy-6-all-trans-polyprenyl-1,4-benzoquinol <=> S-Adenosyl-L-homocysteine + 5-Methoxy-2-methyl-3-(all-trans-polyprenyl)benzene-1,4-diol (R09737, EC 2.1.1.201). Catalysed by demethylmenaquinone methyltransferase / 2-methoxy-6-polyprenyl-1,4-benzoquinol methylase: ubiE.
- Pretetramid <=> 6-Methylpretetramide. S-Adenosyl-L-methionine + Pretetramid <=> S-Adenosyl-L-homocysteine + 6-Methylpretetramide (R09189, EC 2.1.1.-). Catalysed by C-methyltransferase: SAM23877_0753.
- D-Fructose 6-phosphate <=> D-Mannose 6-phosphate. D-Mannose 6-phosphate <=> D-Fructose 6-phosphate (R00772, EC 5.3.1.8). Catalysed by mannose-6-phosphate isomerase: manA (SAM23877_3065).
- D-Mannose 6-phosphate <=> D-Mannose 1-phosphate (R01818, EC 5.4.2.8). Catalysed by phosphomannomutase: xanA (SAM23877_3068), SAM23877_4737; mannose-1-phosphate guanylyltransferase / phosphomannomutase: SAM23877_1446.
- D-Mannose 1-phosphate <=> GDP-mannose. GTP + D-Mannose 1-phosphate <=> Diphosphate + GDP-mannose (R00885, EC 2.7.7.13). Catalysed by mannose-1-phosphate guanylyltransferase: SAM23877_3081; mannose-1-phosphate guanylyltransferase / phosphomannomutase: SAM23877_1446.
- L-Galactose <=> L-Galactono-1,4-lactone. L-Galactose + NAD+ <=> L-Galactono-1,4-lactone + NADH + H+ (R07675, EC 1.1.1.122). Catalysed by D-threo-aldose 1-dehydrogenase: fdh (SAM23877_7134).
- Tetracycline <=> Chlortetracycline. Tetracycline + FADH2 + Cl- + Oxygen + H+ <=> Chlortetracycline + FAD + 2 H2O (R11478, EC 1.14.19.49). Catalysed by tetracycline 7-halogenase / FADH2 O2-dependent halogenase: prnC (SAM23877_1355).
- Anthranilate <=> Anthraniloyl-CoA. ATP + Anthranilate + CoA <=> AMP + Diphosphate + Anthraniloyl-CoA (R00982, EC 6.2.1.32). Catalysed by 2-aminobenzoate-CoA ligase: SAM23877_5697.
- Anthraniloyl-CoA <=> 2-Methylquinolin-4-ol. Anthraniloyl-CoA + 2 Malonyl-CoA <=> 2-Methylquinolin-4-ol + 3 CO2 + 3 CoA (R12049, EC 2.3.1.-). Catalysed by acyl carrier protein: SAM23877_0422, acpP (SAM23877_2460), SAM23877_3929, acpP (SAM23877_6976), SAM23877_7348.
- Indoleglycerol phosphate <=> Indole. Indoleglycerol phosphate <=> Indole + D-Glyceraldehyde 3-phosphate (R02340, EC 4.2.1.20). Catalysed by tryptophan synthase alpha chain: trpA; tryptophan synthase beta chain: trpB.
- L-Methionine <=> S-Adenosyl-L-methionine. Orthophosphate + Diphosphate + S-Adenosyl-L-methionine <=> ATP + L-Methionine + H2O (R00177, EC 2.5.1.6). Catalysed by S-adenosylmethionine synthetase: metK (SAM23877_1528), SAM23877_4042.
- L-4-Hydroxyphenylglycine + L-Arginine + L-Serine <=> Nocardicin G. 5 ATP + 3 L-4-Hydroxyphenylglycine + L-Arginine + L-Serine + H2O <=> 5 AMP + 5 Diphosphate + Nocardicin G + L-4-Hydroxyphenylglycyl-L-arginine (R10880). Catalysed by MbtH protein: mbtH (SAM23877_5639), cchH (SAM23877_7042).
- (S)-DNPA <=> 6-Deoxydihydrokalafungin (R06695). Catalysed by enoyl reductase: SAM23877_4824.
- dTDP-3,4-dioxo-2,6-dideoxy-D-glucose <=> dTDP-3-amino-2,3,6-trideoxy-4-keto-D-glucose. dTDP-3,4-dioxo-2,6-dideoxy-D-glucose + L-Glutamate <=> dTDP-3-amino-2,3,6-trideoxy-4-keto-D-glucose + 2-Oxoglutarate (R06631, EC 2.6.1.-). Catalysed by dTDP-3-amino-2,3,6-trideoxy-4-keto-D-glucose/dTDP-3-amino-3,4,6-trideoxy-alpha-D-glucose/dTDP-2,6-dideoxy-D-kanosamine transaminase: SAM23877_7111.
- L-Aspartate <=> (2S)-2-Nitrobutanedioate. L-Aspartate + 3 NADPH + 3 H+ + 3 Oxygen <=> (2S)-2-Nitrobutanedioate + 3 NADP+ + 4 H2O (R12907, EC 1.14.13.248). Catalysed by L-aspartate N-monooxygenase (nitrosuccinate-forming): SAM23877_0158.
- (2S)-2-Nitrobutanedioate <=> Nitrite. (2S)-2-Nitrobutanedioate <=> Fumarate + Nitrite (R12947, EC 4.3.99.5). Catalysed by nitrosuccinate lyase: pcaB (SAM23877_0157).
- 2-Hydroxy-5-methyl-1-naphthoate <=> 2,7-Dihydroxy-5-methyl-1-naphthoate. 2-Hydroxy-5-methyl-1-naphthoate + 2 Reduced ferredoxin + 2 H+ + Oxygen <=> 2,7-Dihydroxy-5-methyl-1-naphthoate + 2 Oxidized ferredoxin + H2O (R10796, EC 1.14.15.31). Catalysed by 2-hydroxy-5-methyl-1-naphthoate 7-hydroxylase: cyp107B (SAM23877_0230), SAM23877_0787, SAM23877_0848, cyp107B (SAM23877_7443).
- Monodechloroaminopyrrolnitrin <=> Aminopyrrolnitrin. Monodechloroaminopyrrolnitrin + FADH2 + Cl- + Oxygen + H+ <=> Aminopyrrolnitrin + FAD + 2 H2O (R11106, EC 1.14.19.-). Catalysed by tetracycline 7-halogenase / FADH2 O2-dependent halogenase: prnC.
- dTDP-3-oxo-2,6-dideoxy-D-glucose <=> dTDP-2,6-dideoxy-D-kanosamine (R08928). Catalysed by dTDP-3-amino-2,3,6-trideoxy-4-keto-D-glucose/dTDP-3-amino-3,4,6-trideoxy-alpha-D-glucose/dTDP-2,6-dideoxy-D-kanosamine transaminase: SAM23877_7111.
- delta-Carotene <=> alpha-Carotene (R06962, EC 5.5.1.19). Catalysed by lycopene beta-cyclase: SAM23877_7077.
- Fe-coproporphyrin III <=> Heme. Fe-coproporphyrin III + 2 Hydrogen peroxide <=> Heme + 2 CO2 + 4 H2O (R11522, EC 1.3.98.5). Catalysed by hydrogen peroxide-dependent heme synthase: SAM23877_5756.
- L-Arogenate <=> L-Phenylalanine. L-Arogenate <=> L-Phenylalanine + H2O + CO2 (R00691, EC 4.2.1.51). Catalysed by prephenate dehydratase: pheA.
- O-Acetyl-L-serine + Hydrogen sulfide <=> L-Cysteine. O-Acetyl-L-serine + Hydrogen sulfide <=> L-Cysteine + Acetate (R00897, EC 2.5.1.47). Catalysed by cysteine synthase: SAM23877_1124.
- 3-Dehydroshikimate <=> 3,4-Dihydroxybenzoate. 3-Dehydroshikimate <=> 3,4-Dihydroxybenzoate + H2O (R01627, EC 4.2.1.118). Catalysed by 3-dehydroshikimate dehydratase: SAM23877_6315.
- L-Lysine <=> Cadaverine. L-Lysine <=> Cadaverine + CO2 (R00462, EC 4.1.1.18). Catalysed by lysine decarboxylase: desA (SAM23877_2817).
- Cadaverine => N-Hydroxycadaverine. Cadaverine + FADH2 + Oxygen <=> N-Hydroxycadaverine + FAD + H2O (R13598, EC 1.14.13.-). Catalysed by putrescine/cadaverine/1,3-diaminopropane N-hydroxylase: rhbE (SAM23877_2102), desB (SAM23877_2818).
- N-Hydroxycadaverine => N1-Hydroxy-N1-succinylcadaverine. N-Hydroxycadaverine + Succinyl-CoA <=> N1-Hydroxy-N1-succinylcadaverine + CoA (R13599, EC 2.3.1.-). Catalysed by hydroxycadaverine acyltransferase: desC (SAM23877_2819).
- trans,trans-Farnesyl diphosphate <=> di-trans,poly-cis-Undecaprenyl diphosphate. trans,trans-Farnesyl diphosphate + 8 Isopentenyl diphosphate <=> di-trans,poly-cis-Undecaprenyl diphosphate + 8 Diphosphate (R06447, EC 2.5.1.31). Catalysed by undecaprenyl diphosphate synthase: uppS (SAM23877_0125), uppS (SAM23877_2559), uppS (SAM23877_7548).
- trans,trans-Farnesyl diphosphate <=> (1E,4S,5E,7R)-Germacra-1(10),5-dien-11-ol. trans,trans-Farnesyl diphosphate + H2O <=> (1E,4S,5E,7R)-Germacra-1(10),5-dien-11-ol + Diphosphate (R07647, EC 4.2.3.22). Catalysed by germacradienol/geosmin synthase: cyc (SAM23877_5788).
- (1E,4S,5E,7R)-Germacra-1(10),5-dien-11-ol <=> Geosmin. (1E,4S,5E,7R)-Germacra-1(10),5-dien-11-ol + H2O <=> Geosmin + Acetone (R09487, EC 4.1.99.16). Catalysed by germacradienol/geosmin synthase: cyc.
- trans,trans-Farnesyl diphosphate <=> (+)-epi-Isozizaene. trans,trans-Farnesyl diphosphate <=> (+)-epi-Isozizaene + Diphosphate (R07830, EC 4.2.3.37). Catalysed by epi-isozizaene synthase: cyc (SAM23877_5010).
- Links (+)-epi-Isozizaene and (5S)-Albaflavenol. (+)-epi-Isozizaene + 2 Reduced [2Fe-2S] ferredoxin + 2 H+ + Oxygen <=> (5S)-Albaflavenol + 2 Oxidized [2Fe-2S] ferredoxin + H2O (R08851, EC 1.14.15.39). Catalysed by epi-isozizaene 5-monooxygenase / beta-farnesene synthase: SAM23877_5011.
- Links (5S)-Albaflavenol and Albaflavenone. (5S)-Albaflavenol + 2 Reduced [2Fe-2S] ferredoxin + 2 H+ + Oxygen <=> Albaflavenone + 2 Oxidized [2Fe-2S] ferredoxin + 2 H2O (R08852, EC 1.14.15.39). Catalysed by epi-isozizaene 5-monooxygenase / beta-farnesene synthase: SAM23877_5011.
- Links (+)-epi-Isozizaene and (5R)-Albaflavenol. (+)-epi-Isozizaene + 2 Reduced [2Fe-2S] ferredoxin + 2 H+ + Oxygen <=> (5R)-Albaflavenol + 2 Oxidized [2Fe-2S] ferredoxin + H2O (R08853, EC 1.14.15.39). Catalysed by epi-isozizaene 5-monooxygenase / beta-farnesene synthase: SAM23877_5011.
- Links (5R)-Albaflavenol and Albaflavenone. (5R)-Albaflavenol + 2 Reduced [2Fe-2S] ferredoxin + 2 H+ + Oxygen <=> Albaflavenone + 2 Oxidized [2Fe-2S] ferredoxin + 2 H2O (R08854, EC 1.14.15.39). Catalysed by epi-isozizaene 5-monooxygenase / beta-farnesene synthase: SAM23877_5011.
- trans,trans-Farnesyl diphosphate <=> beta-Farnesene. trans,trans-Farnesyl diphosphate <=> beta-Farnesene + Diphosphate (R08695, EC 4.2.3.47). Catalysed by epi-isozizaene 5-monooxygenase / beta-farnesene synthase: SAM23877_5011.
- Acyl-carrier protein + Malonyl-CoA <=> Malonyl-[acyl-carrier protein]. Malonyl-CoA + Acyl-carrier protein <=> CoA + Malonyl-[acyl-carrier protein] (R01626, EC 2.3.1.39). Catalysed by [acyl-carrier-protein] S-malonyltransferase: fabD (SAM23877_2458).
- Ultra-long-chain mono-unsaturated trans-2-enoyl-[acyl-carrier protein] <=> Ultra-long-chain mono-unsaturated acyl-[acyl-carrier protein]. Ultra-long-chain mono-unsaturated acyl-[acyl-carrier protein] + NAD+ <=> Ultra-long-chain mono-unsaturated trans-2-enoyl-[acyl-carrier protein] + NADH + H+ (R13269, EC 1.3.1.118). Catalysed by meromycolic acid enoyl-[acyl-carrier protein] reductase: inhA (SAM23877_1882).
- Ultra-long-chain di-unsaturated trans-2-enoyl-[acyl-carrier protein] <=> Ultra-long-chain di-unsaturated acyl-[acyl-carrier protein]. Ultra-long-chain di-unsaturated acyl-[acyl-carrier protein] + NAD+ <=> Ultra-long-chain di-unsaturated trans-2-enoyl-[acyl-carrier protein] + NADH + H+ (R13273, EC 1.3.1.118). Catalysed by meromycolic acid enoyl-[acyl-carrier protein] reductase: inhA.
- Propanoyl-CoA + Malonyl-CoA <=> 3,5,7,9,11,13,15,17,19-Nonaoxo-henicosanoyl-[acp]. Propanoyl-CoA + 9 Malonyl-CoA + Acyl-carrier protein <=> 3,5,7,9,11,13,15,17,19-Nonaoxo-henicosanoyl-[acp] + 9 CO2 + 9 CoA (R06644, EC 2.3.1.-). Catalysed by minimal PKS ketosynthase (KS/KS alpha): alpA, alpR; minimal PKS chain-length factor (CLF/KS beta): alpB, alpQ; minimal PKS acyl carrier protein: alpC.
- 7,9,12-Decaketide intermediate 4 <=> 7,9,12-Decaketide intermediate 5. 7,9,12-Decaketide intermediate 4 + NADPH + H+ <=> 7,9,12-Decaketide intermediate 5 + NADP+ (R09264, EC 1.1.1.-). Catalysed by ketoreductase: alpD.
- Acetyl-CoA <=> Malonyl-CoA. ATP + Acetyl-CoA + HCO3- <=> ADP + Orthophosphate + Malonyl-CoA (R00742, EC 6.4.1.2). Catalysed by acetyl-CoA/propionyl-CoA/long-chain acyl-CoA carboxylase, biotin carboxylase, biotin carboxyl carrier protein: bccA (SAM23877_4742).
- Acetaldehyde <=> Acetate. Acetaldehyde + NAD+ + H2O <=> Acetate + NADH + H+ (R00710, EC 1.2.1.3). Catalysed by aldehyde dehydrogenase (NAD+): SAM23877_0956, ald (SAM23877_1766), yfmT (SAM23877_4144), dhaS (SAM23877_4732).
- Acetate <=> Acetyl-CoA. ATP + Acetate + CoA <=> AMP + Diphosphate + Acetyl-CoA (R00235, EC 6.2.1.1). Catalysed by acetyl-CoA synthetase: acs (SAM23877_4100), SAM23877_5929.
- Propanoyl-CoA + Acetyl-CoA <=> 2-Methylacetoacetyl-CoA. Propanoyl-CoA + Acetyl-CoA <=> CoA + 2-Methylacetoacetyl-CoA (R00927, EC 2.3.1.16). Catalysed by acetyl-CoA acyltransferase: fadA.
- cis-beta-D-Glucosyl-2-hydroxycinnamate <=> cis-2-Hydroxycinnamate. cis-beta-D-Glucosyl-2-hydroxycinnamate + H2O <=> cis-2-Hydroxycinnamate + D-Glucose (R04998, EC 3.2.1.21). Catalysed by beta-glucosidase: SAM23877_1082, SAM23877_5406, SAM23877_7065, SAM23877_7243; beta-glucosidase: SAM23877_0657, bglA (SAM23877_1150), bglB (SAM23877_2582), SAM23877_2835, SAM23877_7068, bglA (SAM23877_7249).
- Acetaldehyde <=> Acetate. Acetaldehyde + NADP+ + H2O <=> Acetate + NADPH + H+ (R00711, EC 1.2.1.-). Catalysed by aldehyde dehydrogenase: acoD (SAM23877_1262).
- Malonyl-CoA <=> Dodecanoyl-[acyl-carrier protein]. Malonyl-CoA + Acetyl-CoA <=> Dodecanoyl-[acyl-carrier protein] (R11671). Catalysed by 3-oxoacyl-[acyl-carrier protein] reductase: yjdA (SAM23877_1376), fabG (SAM23877_1410), fabG (SAM23877_1883), SAM23877_1902, SAM23877_4315, SAM23877_4494, SAM23877_5025, bdcA (SAM23877_5973); [acyl-carrier-protein] S-malonyltransferase: fabD.
- 7,9,12-Decaketide intermediate 3 <=> UWM6 (R09340). Catalysed by cyclase: alpI (SAM23877_0197), alpI (SAM23877_7476).
- UWM6 <=> Rabelomycin (R09341). Catalysed by bifunctional hydroxylase/dehydrase: alpG (SAM23877_0190).
- L-Aspartate <=> Oxaloacetate. L-Aspartate + 2-Oxoglutarate <=> Oxaloacetate + L-Glutamate (R00355, EC 2.6.1.1). Catalysed by aspartate aminotransferase: aspC.
- Phosphoenolpyruvate + Glycerone <=> Pyruvate + Glycerone phosphate (R01012, EC 2.7.1.121). Catalysed by phosphoenolpyruvate---glycerone phosphotransferase subunit DhaK: dhaK (SAM23877_1013).
- Glycerone phosphate <=> sn-Glycerol 1-phosphate. sn-Glycerol 1-phosphate + NAD+ <=> Glycerone phosphate + NADH + H+ (R05679, EC 1.1.1.261). Catalysed by glycerol-1-phosphate dehydrogenase [NAD(P)+]: SAM23877_2647, SAM23877_6404.
- Glycerone phosphate <=> sn-Glycerol 1-phosphate. sn-Glycerol 1-phosphate + NADP+ <=> Glycerone phosphate + NADPH + H+ (R05680, EC 1.1.1.261). Catalysed by glycerol-1-phosphate dehydrogenase [NAD(P)+]: SAM23877_2647, SAM23877_6404.
- Pyruvate <=> Phosphoenolpyruvate. ATP + Pyruvate <=> ADP + Phosphoenolpyruvate (R00200, EC 2.7.1.40). Catalysed by pyruvate kinase: pyk (SAM23877_2099), pyk (SAM23877_5167).
- Pyruvate <=> Acetyl-CoA. Pyruvate + CoA + NAD+ <=> Acetyl-CoA + CO2 + NADH + H+ (R00209, EC 1.2.1.104). Catalysed by pyruvate dehydrogenase E1 component: aceE (SAM23877_0476), aceE (SAM23877_2278), aceE (SAM23877_2440); dihydrolipoyl dehydrogenase: SAM23877_2275, SAM23877_5796; pyruvate dehydrogenase E2 component (dihydrolipoyllysine-residue acetyltransferase): dlaT (SAM23877_2276).
- Pyruvate <=> Acetyl-CoA. 2 Reduced ferredoxin + Acetyl-CoA + CO2 + 2 H+ <=> 2 Oxidized ferredoxin + Pyruvate + CoA (R01196, EC 1.2.7.11). Catalysed by 2-oxoglutarate/2-oxoacid ferredoxin oxidoreductase subunit alpha: korA (SAM23877_4430); 2-oxoglutarate/2-oxoacid ferredoxin oxidoreductase subunit beta: korB (SAM23877_4429).
- Oxaloacetate <=> Phosphoenolpyruvate. GTP + Oxaloacetate <=> GDP + Phosphoenolpyruvate + CO2 (R00431, EC 4.1.1.32). Catalysed by phosphoenolpyruvate carboxykinase (GTP): pckG (SAM23877_4794).
- Oxaloacetate <=> Phosphoenolpyruvate. ITP + Oxaloacetate <=> IDP + Phosphoenolpyruvate + CO2 (R00726, EC 4.1.1.32). Catalysed by phosphoenolpyruvate carboxykinase (GTP): pckG.
- 4-Coumarate <=> 4-Hydroxystyrene. 4-Coumarate <=> 4-Hydroxystyrene + CO2 (R02952, EC 4.1.1.102). Catalysed by flavin prenyltransferase: SAM23877_4306.
- Sinapyl alcohol <=> Syringyl lignin (R03919, EC 1.11.1.21). Catalysed by catalase-peroxidase: katG (SAM23877_6960).
- Dopamine <=> 3,4-Dihydroxyphenylacetaldehyde. Dopamine + H2O + Oxygen <=> 3,4-Dihydroxyphenylacetaldehyde + Ammonia + Hydrogen peroxide (R04300, EC 1.4.3.4). Catalysed by monoamine oxidase: SAM23877_6554.
- 3-(4-Hydroxyphenyl)pyruvate <=> (S)-4-Hydroxymandelate. 3-(4-Hydroxyphenyl)pyruvate + Oxygen <=> (S)-4-Hydroxymandelate + CO2 (R06632, EC 1.13.11.46). Catalysed by 4-hydroxymandelate synthase: SAM23877_5652.
- (S)-4-Hydroxymandelate <=> 4-Hydroxyphenylglyoxylate. (S)-4-Hydroxymandelate + Oxygen <=> 4-Hydroxyphenylglyoxylate + Hydrogen peroxide (R06633, EC 1.1.3.46). Catalysed by 4-hydroxymandelate oxidase: SAM23877_5651.
- 4-Hydroxyphenylglyoxylate <=> L-4-Hydroxyphenylglycine. 4-Hydroxyphenylglyoxylate + L-Tyrosine <=> L-4-Hydroxyphenylglycine + 3-(4-Hydroxyphenyl)pyruvate (R06626, EC 2.6.1.103). Catalysed by (S)-3,5-dihydroxyphenylglycine transaminase: SAM23877_5650.
- L-Tyrosine <=> 3,4-Dihydroxy-L-phenylalanine. L-Tyrosine + Oxygen <=> 3,4-Dihydroxy-L-phenylalanine + H2O (R00731, EC 1.14.18.1). Catalysed by tyrosinase: melC (SAM23877_2730).
- L-Tyrosine <=> 3-(4-Hydroxyphenyl)pyruvate. L-Tyrosine + 2-Oxoglutarate <=> 3-(4-Hydroxyphenyl)pyruvate + L-Glutamate (R00734, EC 2.6.1.1, 2.6.1.9). Catalysed by aspartate aminotransferase: aspC; histidinol-phosphate aminotransferase: SAM23877_1932, hisC, pat.
- Tyramine <=> Dopamine. Tyramine + Oxygen + NADH + H+ <=> Dopamine + NAD+ + H2O (R02383, EC 1.14.18.1). Catalysed by tyrosinase: melC.
- Coniferyl alcohol <=> Guaiacyl lignin (R02596, EC 1.11.1.21). Catalysed by catalase-peroxidase: katG.
- 4-Coumaryl alcohol <=> p-Hydroxyphenyl lignin (R04007, EC 1.11.1.21). Catalysed by catalase-peroxidase: katG.
- all-trans-Neurosporene <=> beta-Zeacarotene (R04801, EC 5.5.1.19). Catalysed by lycopene beta-cyclase: SAM23877_7077.
- Isopentenyl diphosphate + Geranyl diphosphate <=> 2-cis,6-trans-Farnesyl diphosphate. Geranyl diphosphate + Isopentenyl diphosphate <=> 2-cis,6-trans-Farnesyl diphosphate + Diphosphate (R08528, EC 2.5.1.68). Catalysed by short-chain Z-isoprenyl diphosphate synthase: uppS (SAM23877_3798).
- Dimethylallyl diphosphate <=> tRNA containing 6-isopentenyladenosine. Dimethylallyl diphosphate + tRNA adenine <=> Diphosphate + tRNA containing 6-isopentenyladenosine (R01122, EC 2.5.1.75). Catalysed by tRNA dimethylallyltransferase: miaA (SAM23877_5494).
- Dimethylallyl diphosphate <=> 1-Hydroxy-2-methyl-2-butenyl 4-diphosphate. Dimethylallyl diphosphate + 2 Oxidized ferredoxin + H2O <=> 1-Hydroxy-2-methyl-2-butenyl 4-diphosphate + 2 Reduced ferredoxin + 2 H+ (R08210, EC 1.17.7.4). Catalysed by 4-hydroxy-3-methylbut-2-en-1-yl diphosphate reductase: ispH.
- Chorismate <=> 3-[(1-Carboxyvinyl)oxy]benzoate. Chorismate <=> 3-[(1-Carboxyvinyl)oxy]benzoate + H2O (R10666, EC 4.2.1.151). Catalysed by chorismate dehydratase: mqnA (SAM23877_4325).
- 3-[(1-Carboxyvinyl)oxy]benzoate <=> 6-Amino-6-deoxyfutalosine. S-Adenosyl-L-methionine + 3-[(1-Carboxyvinyl)oxy]benzoate + H2O <=> 6-Amino-6-deoxyfutalosine + L-Methionine + HCO3- (R10667, EC 2.5.1.120). Catalysed by aminodeoxyfutalosine synthase: mqnE (SAM23877_4308).
- Dehypoxanthine futalosine <=> Cyclic dehypoxanthine futalosine. Dehypoxanthine futalosine + S-Adenosyl-L-methionine <=> Cyclic dehypoxanthine futalosine + 5'-Deoxyadenosine + L-Methionine (R08588, EC 1.21.98.1). Catalysed by cyclic dehypoxanthinyl futalosine synthase: mqnC (SAM23877_4373).
- Cyclic dehypoxanthine futalosine <=> 1,4-Dihydroxy-6-naphthoate. Cyclic dehypoxanthine futalosine <=> 1,4-Dihydroxy-6-naphthoate + Glycerone (R08589, EC 4.1.99.29). Catalysed by 5,8-dihydroxy-2-naphthoate synthase: mqnD (SAM23877_3379).
- Menaquinone <=> Menaquinol. Menaquinone + H+ + NADH <=> Menaquinol + NAD+ (R02964, EC 1.6.5.2). Catalysed by NAD(P)H dehydrogenase (quinone): qorB (SAM23877_4428), SAM23877_5595.
- 6-Amino-6-deoxyfutalosine <=> Futalosine. 6-Amino-6-deoxyfutalosine + H2O <=> Futalosine + Ammonia (R10695, EC 3.5.4.40). Catalysed by aminodeoxyfutalosine deaminase: SAM23877_5389.
- Futalosine <=> Dehypoxanthine futalosine. Futalosine + H2O <=> Dehypoxanthine futalosine + Hypoxanthine (R08587, EC 3.2.2.26). Catalysed by futalosine hydrolase: mqnB (SAM23877_3378).
- 2,3-Dihydroxybenzoate <=> Enterochelin. 6 ATP + 3 2,3-Dihydroxybenzoate + 3 L-Serine <=> Enterochelin + 6 AMP + 6 Diphosphate (R07644, EC 6.3.2.14). Catalysed by enterobactin synthetase component D / holo-[acyl-carrier protein] synthase: npt (SAM23877_6327).
- Phylloquinol <=> Phylloquinone. Phylloquinone + NADH + H+ <=> Phylloquinol + NAD+ (R03816, EC 1.6.5.2). Catalysed by NAD(P)H dehydrogenase (quinone): qorB, SAM23877_5595.
- L-Valine <=> 3-Methyl-2-oxobutanoic acid. L-Valine + Pyruvate <=> 3-Methyl-2-oxobutanoic acid + L-Alanine (R01215, EC 2.6.1.66). Catalysed by alanine-synthesizing transaminase: yfbQ (SAM23877_4797), yfbQ (SAM23877_5960).
- L-Valine <=> 3-Methyl-2-oxobutanoic acid. L-Valine + H2O + NAD+ <=> 3-Methyl-2-oxobutanoic acid + Ammonia + NADH + H+ (R01434, EC 1.4.1.23). Catalysed by valine dehydrogenase (NAD+): vdh (SAM23877_3591).
- 2-Oxoglutarate <=> Succinyl-CoA. 2 Reduced ferredoxin + Succinyl-CoA + CO2 + 2 H+ <=> 2 Oxidized ferredoxin + 2-Oxoglutarate + CoA (R01197, EC 1.2.7.11, 1.2.7.3). Catalysed by 2-oxoglutarate/2-oxoacid ferredoxin oxidoreductase subunit alpha: korA; 2-oxoglutarate/2-oxoacid ferredoxin oxidoreductase subunit beta: korB.
- 2-Oxoglutarate <=> Succinyl-CoA. 2-Oxoglutarate + CoA + NAD+ <=> Succinyl-CoA + CO2 + NADH + H+ (R08549, EC 1.2.1.105). Catalysed by dihydrolipoyl dehydrogenase: SAM23877_2275, SAM23877_5796; multifunctional 2-oxoglutarate metabolism enzyme: kgd (SAM23877_5057).
- L-Glutamate <=> 2-Oxoglutarate. 2 L-Glutamate + NADP+ <=> L-Glutamine + 2-Oxoglutarate + NADPH + H+ (R00114, EC 1.4.1.13). Catalysed by glutamate synthase (NADPH) large chain: gltB (SAM23877_2113); glutamate synthase (NADPH) small chain: gltD (SAM23877_2056), gltD (SAM23877_2112).
- L-Glutamate <=> L-Glutamyl 5-phosphate. ATP + L-Glutamate <=> ADP + L-Glutamyl 5-phosphate (R00239, EC 2.7.2.11). Catalysed by glutamate 5-kinase: proB (SAM23877_2637).
- L-Glutamate <=> N-Acetyl-L-glutamate. Acetyl-CoA + L-Glutamate <=> CoA + N-Acetyl-L-glutamate (R00259, EC 2.3.1.1). Catalysed by amino-acid N-acetyltransferase: argA (SAM23877_4187); glutamate N-acetyltransferase / amino-acid N-acetyltransferase: argJ (SAM23877_1634); N-acetylglutamate synthase: SAM23877_4912.
- N-Acetyl-L-glutamate <=> N-Acetyl-L-glutamate 5-phosphate. ATP + N-Acetyl-L-glutamate <=> ADP + N-Acetyl-L-glutamate 5-phosphate (R02649, EC 2.7.2.8). Catalysed by acetylglutamate kinase: argB (SAM23877_1633).
- L-Glutamate + L-Aspartate 4-semialdehyde <=> 2-Oxoglutarate + L-2,4-Diaminobutanoate (R06977, EC 2.6.1.76). Catalysed by diaminobutyrate-2-oxoglutarate transaminase: ectB (SAM23877_1939), SAM23877_5502.
- Links L-2,4-Diaminobutanoate and 1,3-Diaminopropane. L-2,4-Diaminobutanoate <=> 1,3-Diaminopropane + CO2 (R07650, EC 4.1.1.86). Catalysed by L-2,4-diaminobutyrate decarboxylase: rhbB (SAM23877_2103), desA.
- Uroporphyrinogen I <=> Coproporphyrinogen I. Uroporphyrinogen I <=> Coproporphyrinogen I + 4 CO2 (R04972, EC 4.1.1.37). Catalysed by uroporphyrinogen decarboxylase: hemE.
- Coproporphyrinogen III <=> Coproporphyrin III. Coproporphyrinogen III + 3 Oxygen <=> Coproporphyrin III + 3 Hydrogen peroxide (R04178, EC 1.3.3.15). Catalysed by protoporphyrinogen/coproporphyrinogen III oxidase: SAM23877_5755.
- Protoporphyrin <=> Magnesium protoporphyrin. ATP + Protoporphyrin + Magnesium cation + H2O <=> ADP + Orthophosphate + Magnesium protoporphyrin + 2 H+ (R03877, EC 6.6.1.1). Catalysed by magnesium chelatase subunit D: SAM23877_1922.
- Heme <=> Heme O. Heme + H2O + trans,trans-Farnesyl diphosphate <=> Heme O + Diphosphate (R07411, EC 2.5.1.141). Catalysed by heme o synthase: ctaB (SAM23877_2004).
- Heme O <=> Heme A. Heme O + H2O + 2 Acceptor <=> Heme A + 2 Reduced acceptor (R07412, EC 1.17.99.9). Catalysed by heme a synthase: SAM23877_2001.
- Heme <=> Biliverdin. Heme + 6 Reduced ferredoxin + 3 Oxygen + 6 H+ <=> Biliverdin + Fe2+ + CO + 6 Oxidized ferredoxin + 3 H2O (R11579, EC 1.14.15.20). Catalysed by heme oxygenase (biliverdin-producing, ferredoxin): hmuO (SAM23877_2345).
- 3-Phospho-D-glycerate <=> 3-Phospho-D-glyceroyl phosphate. ATP + 3-Phospho-D-glycerate <=> ADP + 3-Phospho-D-glyceroyl phosphate (R01512, EC 2.7.2.3). Catalysed by phosphoglycerate kinase: pgk (SAM23877_2022).
- 3-Phospho-D-glycerate <=> 3-Phosphonooxypyruvate. 3-Phospho-D-glycerate + NAD+ <=> 3-Phosphonooxypyruvate + NADH + H+ (R01513, EC 1.1.1.95). Catalysed by D-3-phosphoglycerate dehydrogenase / 2-oxoglutarate reductase: serA (SAM23877_5265).
- L-Serine <=> Pyruvate. L-Serine <=> Pyruvate + Ammonia (R00220, EC 4.3.1.17, 4.3.1.19). Catalysed by L-serine dehydratase: sdaA (SAM23877_5206); threonine dehydratase: SAM23877_0921, SAM23877_4778, SAM23877_7330.
- L-Serine <=> O-Phospho-L-serine. O-Phospho-L-serine + H2O <=> L-Serine + Orthophosphate (R00582, EC 3.1.3.3). Catalysed by phosphoserine phosphatase: serB (SAM23877_1875).
- O-Phospho-L-serine <=> 3-Phosphonooxypyruvate. O-Phospho-L-serine + 2-Oxoglutarate <=> 3-Phosphonooxypyruvate + L-Glutamate (R04173, EC 2.6.1.52). Catalysed by phosphoserine aminotransferase: serC (SAM23877_3359).
- L-Serine <=> L-Cysteine. L-Serine + Hydrogen sulfide <=> L-Cysteine + H2O (R00891, EC 4.2.1.22). Catalysed by cystathionine beta-synthase: cbs (SAM23877_3129).
- L-Serine <=> L-Cystathionine. L-Serine + L-Homocysteine <=> L-Cystathionine + H2O (R01290, EC 4.2.1.22). Catalysed by cystathionine beta-synthase: cbs.
- L-Cystathionine <=> L-Cysteine. L-Cystathionine + H2O <=> L-Cysteine + Ammonia + 2-Oxobutanoate (R01001, EC 4.4.1.1). Catalysed by cystathionine gamma-lyase: cysA (SAM23877_3735).
- L-Cystathionine <=> L-Homocysteine. L-Cystathionine + H2O <=> L-Homocysteine + Ammonia + Pyruvate (R01286, EC 4.4.1.13). Catalysed by cysteine-S-conjugate beta-lyase: SAM23877_6795, malY (SAM23877_7056).
- L-Homocysteine <=> L-Methionine. 5-Methyltetrahydrofolate + L-Homocysteine <=> Tetrahydrofolate + L-Methionine (R00946, EC 2.1.1.13). Catalysed by 5-methyltetrahydrofolate--homocysteine methyltransferase: metH (SAM23877_1712).
- 2-(2'-Methylthio)ethylmalic acid <=> 3-(2'-Methylthio)ethylmalic acid (R08620, EC 4.2.1.170). Catalysed by 3-isopropylmalate/(R)-2-methylmalate dehydratase large subunit: leuC.
- 2-Oxo-5-methylthiopentanoic acid <=> Homomethionine. 2-Oxo-5-methylthiopentanoic acid + L-Amino acid <=> Homomethionine + 2-Oxo acid (R08622, EC 2.6.1.-). Catalysed by branched-chain amino acid aminotransferase: SAM23877_1599, ilvE.
- L-Homocysteine <=> L-Methionine. S-Methyl-L-methionine + L-Homocysteine <=> 2 L-Methionine (R11063, EC 2.1.1.10). Catalysed by homocysteine S-methyltransferase: ybgG (SAM23877_5852).
- D-Glycerate <=> 2-Phospho-D-glycerate. D-Glycerate + ATP <=> 2-Phospho-D-glycerate + ADP (R08572, EC 2.7.1.165). Catalysed by glycerate 2-kinase: glxK (SAM23877_2241), glxK (SAM23877_6060).
- 2-Phospho-D-glycerate <=> Phosphoenolpyruvate. 2-Phospho-D-glycerate <=> Phosphoenolpyruvate + H2O (R00658, EC 4.2.1.11). Catalysed by enolase 1/2/3: eno (SAM23877_3146).
- 2-Phospho-D-glycerate <=> 3-Phospho-D-glycerate (R01518, EC 5.4.2.11). Catalysed by 2,3-bisphosphoglycerate-dependent phosphoglycerate mutase: gpmA (SAM23877_3487); 2,3-bisphosphoglycerate-dependent phosphoglycerate mutase: SAM23877_3928, SAM23877_4044, SAM23877_6505.
- Ammonia <=> L-Glutamine. L-Glutamine + H2O <=> L-Glutamate + Ammonia (R00256, EC 6.3.5.5). Catalysed by carbamoyl-phosphate synthase large subunit: carB; carbamoyl-phosphate synthase small subunit: carA.
- L-Proline <=> (S)-1-Pyrroline-5-carboxylate. L-Proline + NAD+ <=> (S)-1-Pyrroline-5-carboxylate + NADH + H+ (R01248, EC 1.5.1.2). Catalysed by pyrroline-5-carboxylate reductase: proC (SAM23877_4223).

Name of this pathway: Biosynthesis of secondary metabolites - Streptomyces ambofaciens
KEGG pathway samb01110
